Glutathione metabolism - Chlamydia trachomatis Sweden2
KEGG pathway csw00480
Organism: Chlamydia trachomatis Sweden2 (Prokaryotes > Bacteria > Chlamydiota > Chlamydia)
Genes are placed on KEGG's reference pathway by orthology. The organism may not use every step.
Class: Metabolism > Metabolism of other amino acids

## Reactions
Cys-Gly => Glycine + L-Cysteine. Cys-Gly + H2O <=> L-Cysteine + Glycine (R00899, EC 3.4.11.1). Catalysed by leucyl aminopeptidase: SW2_0461.
R-S-Cysteinylglycine => S-Substituted L-cysteine + Glycine. R-S-Cysteinylglycine + H2O <=> S-Substituted L-cysteine + Glycine (R04951, EC 3.4.11.1). Catalysed by leucyl aminopeptidase: SW2_0461.
NADP+ => NADPH. 6-Phospho-D-gluconate + NADP+ <=> D-Ribulose 5-phosphate + CO2 + NADPH + H+ (R01528, EC 1.1.1.44). Catalysed by 6-phosphogluconate dehydrogenase: gnd (SW2_0641).
NADP+ => NADPH. beta-D-Glucose 6-phosphate + NADP+ <=> D-Glucono-1,5-lactone 6-phosphate + NADPH + H+ (R02736, EC 1.1.1.363, 1.1.1.49). Catalysed by glucose-6-phosphate 1-dehydrogenase: zwf (SW2_1861).
